Biosynthesis of cofactors - Thermodesulfomicrobium sp. WS
KEGG pathway thew01240
Organism: Thermodesulfomicrobium sp. WS (Prokaryotes > Bacteria > Thermodesulfobacteriota > Thermodesulfomicrobium)
Genes are placed on KEGG's reference pathway by orthology. The organism may not use every step.
Class: Pathway map

Pyrimidine ribonucleotide biosynthesis, UMP => UDP/UTP,CDP/CTP (module M00052, complete in this genome):
Step 1: UMP <=> UDP. ATP + UMP <=> ADP + UDP (R00158, EC 2.7.4.22). Catalysed by uridylate kinase: pyrH (TDMWS_04000).
Step 2: UDP <=> UTP. ATP + UDP <=> ADP + UTP (R00156, EC 2.7.4.6). Catalysed by nucleoside-diphosphate kinase: ndk (TDMWS_08780).
Step 3: UTP => CTP. ATP + UTP + Ammonia <=> ADP + Orthophosphate + CTP (R00571, EC 6.3.4.2). Catalysed by CTP synthase: pyrG (TDMWS_15420). Alternatively: ATP + UTP + L-Glutamine + H2O <=> ADP + Orthophosphate + CTP + L-Glutamate (R00573, EC 6.3.4.2). Catalysed by CTP synthase: pyrG.
Step 4: CTP <=> CDP. ATP + CDP <=> ADP + CTP (R00570, EC 2.7.4.6). Catalysed by nucleoside-diphosphate kinase: ndk.

Adenine ribonucleotide biosynthesis, IMP => ADP,ATP (module M00049, complete in this genome):
Step 1: IMP => N6-(1,2-Dicarboxyethyl)-AMP. GTP + IMP + L-Aspartate <=> GDP + Orthophosphate + N6-(1,2-Dicarboxyethyl)-AMP (R01135, EC 6.3.4.4). Catalysed by adenylosuccinate synthase: purA (TDMWS_06240).
Step 2: N6-(1,2-Dicarboxyethyl)-AMP => AMP. N6-(1,2-Dicarboxyethyl)-AMP <=> Fumarate + AMP (R01083, EC 4.3.2.2). Catalysed by adenylosuccinate lyase: purB (TDMWS_06020).
Step 3: AMP => ADP. ATP + AMP <=> 2 ADP (R00127, EC 2.7.4.3). Catalysed by adenylate kinase: adk (TDMWS_07860).
Step 4: ADP => ATP. ATP + NDP <=> ADP + Nucleoside triphosphate (R00331, EC 2.7.4.6). Catalysed by nucleoside-diphosphate kinase: ndk.

Lipoic acid biosynthesis, plants and bacteria, octanoyl-ACP => dihydrolipoyl-E2/H (module M00881, complete in this genome):
Step 1: Octanoyl-[acp] => [Lipoyl-carrier protein E2]-N6-octanoyl-L-lysine. Octanoyl-[acp] + Lipoyl-carrier protein E2 <=> [Lipoyl-carrier protein E2]-N6-octanoyl-L-lysine + Acyl-carrier protein (R12427, EC 2.3.1.181). Catalysed by lipoyl(octanoyl) transferase: lipB (TDMWS_02200).
Step 2: [Lipoyl-carrier protein E2]-N6-octanoyl-L-lysine => Enzyme N6-(dihydrolipoyl)lysine. [Lipoyl-carrier protein E2]-N6-octanoyl-L-lysine + [Fe-S] cluster scaffold protein carrying a [4Fe-4S]2+ cluster + 2 S-Adenosyl-L-methionine + 2 Reduced [2Fe-2S] ferredoxin + 8 H+ <=> Enzyme N6-(dihydrolipoyl)lysine + [Fe-S] cluster scaffold protein + 2 Hydrogen sulfide + 4 Fe2+ + 2 L-Methionine + 2 5'-Deoxyadenosine + 2 Oxidized [2Fe-2S] ferredoxin (R12423, EC 2.8.1.8). Catalysed by lipoyl synthase: lipA (TDMWS_01460).
Step 3: From the substrate of step 1: Octanoyl-[acp] => [Glycine cleavage system H]-N6-octanoyl-L-lysine. Octanoyl-[acp] + Glycine cleavage system H <=> [Glycine cleavage system H]-N6-octanoyl-L-lysine + Acyl-carrier protein (R12428, EC 2.3.1.181). Catalysed by lipoyl(octanoyl) transferase: lipB.
Step 4: [Glycine cleavage system H]-N6-octanoyl-L-lysine => Dihydrolipoylprotein. [Glycine cleavage system H]-N6-octanoyl-L-lysine + [Fe-S] cluster scaffold protein carrying a [4Fe-4S]2+ cluster + 2 S-Adenosyl-L-methionine + 2 Reduced [2Fe-2S] ferredoxin + 8 H+ <=> Dihydrolipoylprotein + [Fe-S] cluster scaffold protein + 2 Hydrogen sulfide + 4 Fe2+ + 2 L-Methionine + 2 5'-Deoxyadenosine + 2 Oxidized [2Fe-2S] ferredoxin (R12424, EC 2.8.1.8). Catalysed by lipoyl synthase: lipA.

Heme biosynthesis, archaea, siroheme => heme (module M00847, complete in this genome):
Step 1: Siroheme => 12,18-Didecarboxysiroheme. Siroheme <=> 12,18-Didecarboxysiroheme + 2 CO2 (R12000, EC 4.1.1.111). Catalysed by siroheme decarboxylase: TDMWS_04920, TDMWS_06420.
Step 2: 12,18-Didecarboxysiroheme <=> Fe-coproporphyrin III (R12001). Catalysed by Fe-coproporphyrin III synthase: TDMWS_04950.
Step 3: Fe-coproporphyrin III => Heme. Fe-coproporphyrin III + 2 S-Adenosyl-L-methionine <=> Heme + 2 CO2 + 2 5'-Deoxyadenosine + 2 L-Methionine (R12002, EC 1.3.98.6). Catalysed by AdoMet-dependent heme synthase: TDMWS_04930.

Riboflavin biosynthesis, plants and bacteria, GTP => riboflavin/FMN/FAD (module M00125, partly present):
Step 1: GTP => 2,5-Diamino-6-(5-phospho-D-ribosylamino)pyrimidin-4(3H)-one. GTP + 4 H2O <=> Formate + 2,5-Diamino-6-(5-phospho-D-ribosylamino)pyrimidin-4(3H)-one + 2 Orthophosphate (R00425, EC 3.5.4.25). Catalysed by 3,4-dihydroxy 2-butanone 4-phosphate synthase / GTP cyclohydrolase II: ribA (TDMWS_08390).
Step 2: 2,5-Diamino-6-(5-phospho-D-ribosylamino)pyrimidin-4(3H)-one => 5-Amino-6-(5'-phosphoribosylamino)uracil. 2,5-Diamino-6-(5-phospho-D-ribosylamino)pyrimidin-4(3H)-one + H2O <=> 5-Amino-6-(5'-phosphoribosylamino)uracil + Ammonia (R03459, EC 3.5.4.26). Catalysed by diaminohydroxyphosphoribosylaminopyrimidine deaminase / 5-amino-6-(5-phosphoribosylamino)uracil reductase: ribD (TDMWS_08410).
Step 3: 5-Amino-6-(5'-phosphoribosylamino)uracil => 5-Amino-6-(5'-phospho-D-ribitylamino)uracil. 5-Amino-6-(5'-phospho-D-ribitylamino)uracil + NADP+ <=> 5-Amino-6-(5'-phosphoribosylamino)uracil + NADPH + H+ (R03458, EC 1.1.1.193). Catalysed by diaminohydroxyphosphoribosylaminopyrimidine deaminase / 5-amino-6-(5-phosphoribosylamino)uracil reductase: ribD.
Step 4: 5-Amino-6-(5'-phospho-D-ribitylamino)uracil => 5-Amino-6-(1-D-ribitylamino)uracil. Reaction R07280. No gene is listed for this step.
Step 5: New starting compound: D-Ribulose 5-phosphate => L-3,4-Dihydroxybutan-2-one 4-phosphate. D-Ribulose 5-phosphate <=> L-3,4-Dihydroxybutan-2-one 4-phosphate + Formate (R07281, EC 4.1.99.12). Catalysed by 3,4-dihydroxy 2-butanone 4-phosphate synthase / GTP cyclohydrolase II: ribA.
Step 6: 5-Amino-6-(1-D-ribitylamino)uracil + L-3,4-Dihydroxybutan-2-one 4-phosphate => 6,7-Dimethyl-8-(D-ribityl)lumazine. 5-Amino-6-(1-D-ribitylamino)uracil + L-3,4-Dihydroxybutan-2-one 4-phosphate <=> 6,7-Dimethyl-8-(D-ribityl)lumazine + 2 H2O + Orthophosphate (R04457, EC 2.5.1.78). Catalysed by 6,7-dimethyl-8-ribityllumazine synthase: ribH (TDMWS_08380).
Step 7: 6,7-Dimethyl-8-(D-ribityl)lumazine => Riboflavin. 2 6,7-Dimethyl-8-(D-ribityl)lumazine <=> Riboflavin + 5-Amino-6-(1-D-ribitylamino)uracil (R00066, EC 2.5.1.9). Catalysed by riboflavin synthase: ribE (TDMWS_08400).
Step 8: Riboflavin => FMN. ATP + Riboflavin <=> ADP + FMN (R00549, EC 2.7.1.26). Catalysed by riboflavin kinase / FMN adenylyltransferase: ribF (TDMWS_04040).
Step 9: FMN => FAD. ATP + FMN <=> Diphosphate + FAD (R00161, EC 2.7.7.2). Catalysed by riboflavin kinase / FMN adenylyltransferase: ribF.

Cobalamin biosynthesis, cobyrinate a,c-diamide => cobalamin (module M00122, partly present):
Step 1: Cob(II)yrinate a,c diamide => Adenosyl cobyrinate a,c diamide. 2 ATP + 2 Cob(II)yrinate a,c diamide + [Reduced NADPH---hemoprotein reductase] <=> 2 Triphosphate + 2 Adenosyl cobyrinate a,c diamide + [Oxidized NADPH---hemoprotein reductase] (R12184, EC 2.5.1.17). Catalysed by cob(I)alamin adenosyltransferase: cobO (TDMWS_16810).
Step 2: Adenosyl cobyrinate a,c diamide => Adenosyl cobyrinate hexaamide. Adenosyl cobyrinate a,c diamide + 4 L-Glutamine + 4 ATP + 4 H2O <=> Adenosyl cobyrinate hexaamide + 4 L-Glutamate + 4 Orthophosphate + 4 ADP (R05225, EC 6.3.5.10). Catalysed by adenosylcobyric acid synthase: cobDQ (TDMWS_18150).
Step 3: Adenosyl cobyrinate hexaamide => Adenosyl cobinamide. ATP + Adenosyl cobyrinate hexaamide + (R)-1-Aminopropan-2-ol <=> ADP + Orthophosphate + Adenosyl cobinamide (R07302, EC 6.3.1.10). Catalysed by adenosylcobinamide-phosphate synthase: TDMWS_08210.
Step 4: Adenosyl cobinamide => Adenosyl cobinamide phosphate. Adenosyl cobinamide + ATP <=> Adenosyl cobinamide phosphate + ADP (R05221, EC 2.7.1.156). Catalysed by adenosylcobinamide kinase / adenosylcobinamide-phosphate guanylyltransferase: TDMWS_03350. Alternatively: Adenosyl cobinamide + GTP <=> Adenosyl cobinamide phosphate + GDP (R06558, EC 2.7.1.156). Catalysed by adenosylcobinamide kinase / adenosylcobinamide-phosphate guanylyltransferase: TDMWS_03350.
Alternative to steps 3-4: Adenosyl cobyrinate hexaamide => Adenosyl cobinamide phosphate. Adenosyl cobyrinate hexaamide + D-1-Aminopropan-2-ol O-phosphate + ATP <=> Adenosyl cobinamide phosphate + ADP + Orthophosphate (R06529, EC 6.3.1.10). Catalysed by adenosylcobinamide-phosphate synthase: TDMWS_08210.
Step 5: Adenosyl cobinamide phosphate => Adenosine-GDP-cobinamide. Adenosyl cobinamide phosphate + GTP <=> Adenosine-GDP-cobinamide + Diphosphate (R05222, EC 2.7.7.62). Catalysed by adenosylcobinamide kinase / adenosylcobinamide-phosphate guanylyltransferase: TDMWS_03350.
Step 6: New starting compound: Dimethylbenzimidazole => N1-(5-Phospho-alpha-D-ribosyl)-5,6-dimethylbenzimidazole. Nicotinate D-ribonucleotide + Dimethylbenzimidazole <=> Nicotinate + N1-(5-Phospho-alpha-D-ribosyl)-5,6-dimethylbenzimidazole + H+ (R04148, EC 2.4.2.21). Catalysed by nicotinate-nucleotide--dimethylbenzimidazole phosphoribosyltransferase: cobT (TDMWS_07600).
Step 7: N1-(5-Phospho-alpha-D-ribosyl)-5,6-dimethylbenzimidazole => alpha-Ribazole. Reaction R04594. No gene is listed for this step.
Step 8: Adenosine-GDP-cobinamide + alpha-Ribazole => Cobamide coenzyme. Reaction R05223. No gene is listed for this step.

Pimeloyl-ACP biosynthesis, BioC-BioH pathway, malonyl-ACP => pimeloyl-ACP (module M00572, partly present):
Step 1: Malonyl-[acyl-carrier protein] => Malonyl-[acp] methyl ester. Reaction R09543. No gene is listed for this step.
Step 2: Malonyl-[acp] methyl ester => 3-Ketoglutaryl-[acp] methyl ester. Malonyl-[acp] methyl ester + Malonyl-[acyl-carrier protein] <=> 3-Ketoglutaryl-[acp] methyl ester + CO2 + Acyl-carrier protein (R10115, EC 2.3.1.179). Catalysed by 3-oxoacyl-[acyl-carrier-protein] synthase II: fabF (TDMWS_08440).
Step 3: 3-Ketoglutaryl-[acp] methyl ester => 3-Hydroxyglutaryl-[acp] methyl ester. 3-Ketoglutaryl-[acp] methyl ester + NADPH + H+ <=> 3-Hydroxyglutaryl-[acp] methyl ester + NADP+ (R10116, EC 1.1.1.100). Catalysed by 3-oxoacyl-[acyl-carrier protein] reductase: fabG (TDMWS_08460).
Step 4: 3-Hydroxyglutaryl-[acp] methyl ester => Enoylglutaryl-[acp] methyl ester. 3-Hydroxyglutaryl-[acp] methyl ester <=> Enoylglutaryl-[acp] methyl ester + H2O (R10117, EC 4.2.1.59). Catalysed by 3-hydroxyacyl-[acyl-carrier-protein] dehydratase: fabZ (TDMWS_17750).
Step 5: Enoylglutaryl-[acp] methyl ester => Glutaryl-[acp] methyl ester. Enoylglutaryl-[acp] methyl ester + NADPH + H+ <=> Glutaryl-[acp] methyl ester + NADP+ (R10118, EC 1.3.1.10). Catalysed by enoyl-[acyl-carrier protein] reductase I: fabI (TDMWS_07220).
Step 6: Glutaryl-[acp] methyl ester => 3-Ketopimeloyl-[acp] methyl ester. Glutaryl-[acp] methyl ester + Malonyl-[acyl-carrier protein] <=> 3-Ketopimeloyl-[acp] methyl ester + CO2 + Acyl-carrier protein (R10119, EC 2.3.1.179). Catalysed by 3-oxoacyl-[acyl-carrier-protein] synthase II: fabF.
Step 7: 3-Ketopimeloyl-[acp] methyl ester => 3-Hydroxypimeloyl-[acp] methyl ester. 3-Ketopimeloyl-[acp] methyl ester + NADPH + H+ <=> 3-Hydroxypimeloyl-[acp] methyl ester + NADP+ (R10120, EC 1.1.1.100). Catalysed by 3-oxoacyl-[acyl-carrier protein] reductase: fabG.
Step 8: 3-Hydroxypimeloyl-[acp] methyl ester => Enoylpimeloyl-[acp] methyl ester. 3-Hydroxypimeloyl-[acp] methyl ester <=> Enoylpimeloyl-[acp] methyl ester + H2O (R10121, EC 4.2.1.59). Catalysed by 3-hydroxyacyl-[acyl-carrier-protein] dehydratase: fabZ.
Step 9: Enoylpimeloyl-[acp] methyl ester => Pimeloyl-[acyl-carrier protein] methyl ester. Enoylpimeloyl-[acp] methyl ester + NADPH + H+ <=> Pimeloyl-[acyl-carrier protein] methyl ester + NADP+ (R10122, EC 1.3.1.10). Catalysed by enoyl-[acyl-carrier protein] reductase I: fabI.
Step 10: Pimeloyl-[acyl-carrier protein] methyl ester => Pimeloyl-[acyl-carrier protein]. Reaction R09725. No gene is listed for this step.

Cobalamin biosynthesis, anaerobic, uroporphyrinogen III => sirohydrochlorin => cobyrinate a,c-diamide (module M00924, partly present):
Step 1: Uroporphyrinogen III => Precorrin 2. 2 S-Adenosyl-L-methionine + Uroporphyrinogen III <=> 2 S-Adenosyl-L-homocysteine + Precorrin 2 (R03194, EC 2.1.1.107). Catalysed by uroporphyrinogen III methyltransferase / synthase: TDMWS_10310.
Step 2: Precorrin 2 => Sirohydrochlorin. Precorrin 2 + NAD+ <=> Sirohydrochlorin + NADH + H+ (R03947, EC 1.3.1.76). Catalysed by precorrin-2 dehydrogenase: TDMWS_15150.
Step 3: Sirohydrochlorin => Cobalt-sirohydrochlorin. Sirohydrochlorin + Cobalt ion <=> Cobalt-sirohydrochlorin + 2 H+ (R05807, EC 4.99.1.3). Catalysed by sirohydrochlorin cobaltochelatase: cbiKp (TDMWS_11660); sirohydrochlorin cobaltochelatase: TDMWS_21280.
Step 4: Cobalt-sirohydrochlorin => Cobalt-factor III. Cobalt-sirohydrochlorin + S-Adenosyl-L-methionine <=> Cobalt-factor III + S-Adenosyl-L-homocysteine (R05808, EC 2.1.1.151). Catalysed by precorrin-2/cobalt-factor-2 C20-methyltransferase: cobI (TDMWS_11620).
Step 5: Cobalt-factor III => Cobalt-precorrin 4. S-Adenosyl-L-methionine + Cobalt-factor III + Reduced acceptor <=> S-Adenosyl-L-homocysteine + Cobalt-precorrin 4 + Acceptor (R11580, EC 2.1.1.272). Catalysed by precorrin-3B C17-methyltransferase / cobalt-factor III methyltransferase: cobJ (TDMWS_11730).
Step 6: Cobalt-precorrin 4 => Cobalt-precorrin 5A. Reaction R05810. No gene is listed for this step.
Step 7: Cobalt-precorrin 5A => Cobalt-precorrin 5B. Reaction R07772. No gene is listed for this step.
Step 8: Cobalt-precorrin 5B => Cobalt-precorrin 6. Cobalt-precorrin 5B + S-Adenosyl-L-methionine <=> Cobalt-precorrin 6 + S-Adenosyl-L-homocysteine (R07773, EC 2.1.1.195). Catalysed by cobalt-precorrin-5B (C1)-methyltransferase: cbiD (TDMWS_11760).
Step 9: Cobalt-precorrin 6 => Cobalt-dihydro-precorrin 6. Reaction R05812. No gene is listed for this step.
Step 10: Cobalt-dihydro-precorrin 6 => Cobalt-precorrin 7. Reaction R07774. No gene is listed for this step.
Step 11: Cobalt-precorrin 7 => Cobalt-precorrin 8. Reaction R07775. No gene is listed for this step.
Step 12: Cobalt-precorrin 8 <=> Cobyrinate (R05814, EC 5.4.99.60). Catalysed by precorrin-8X/cobalt-precorrin-8 methylmutase: cobH (TDMWS_16980).
Step 13: Cobyrinate => Cob(II)yrinate a,c diamide. Cobyrinate + 2 L-Glutamine + 2 ATP + 2 H2O <=> Cob(II)yrinate a,c diamide + 2 L-Glutamate + 2 ADP + 2 Orthophosphate (R05815, EC 6.3.5.11). Catalysed by cobyrinic acid a,c-diamide synthase: cobB-1 (TDMWS_09270), TDMWS_11610.

Siroheme biosynthesis, glutamyl-tRNA => siroheme (module M00846, partly present):
Step 1: L-Glutamyl-tRNA(Glu) => (S)-4-Amino-5-oxopentanoate. L-Glutamyl-tRNA(Glu) + NADPH + H+ <=> (S)-4-Amino-5-oxopentanoate + tRNA(Glu) + NADP+ (R04109, EC 1.2.1.70). Catalysed by glutamyl-tRNA reductase: hemA (TDMWS_15170).
Step 2: (S)-4-Amino-5-oxopentanoate => 5-Aminolevulinate. 5-Aminolevulinate <=> (S)-4-Amino-5-oxopentanoate (R02272, EC 5.4.3.8). Catalysed by glutamate-1-semialdehyde 2,1-aminomutase: hemL (TDMWS_06410).
Step 3: 5-Aminolevulinate => Porphobilinogen. 2 5-Aminolevulinate <=> Porphobilinogen + 2 H2O (R00036, EC 4.2.1.24). Catalysed by porphobilinogen synthase: hemB (TDMWS_04940).
Step 4: Porphobilinogen => Hydroxymethylbilane. 4 Porphobilinogen + H2O <=> Hydroxymethylbilane + 4 Ammonia (R00084, EC 2.5.1.61). Catalysed by hydroxymethylbilane synthase: hemC (TDMWS_07540).
Step 5: Hydroxymethylbilane => Uroporphyrinogen III. Hydroxymethylbilane <=> Uroporphyrinogen III + H2O (R03165, EC 4.2.1.75). Catalysed by uroporphyrinogen III methyltransferase / synthase: TDMWS_10310.
Step 6: Uroporphyrinogen III => Precorrin 2. Reaction R03194 (TDMWS_10310), as in step 1 of module M00924.
Step 7: Precorrin 2 => Sirohydrochlorin. Reaction R03947 (TDMWS_15150), as in step 2 of module M00924.
Step 8: Sirohydrochlorin => Siroheme. Reaction R02864. No gene is listed for this step.

Thiamine biosynthesis, prokaryotes, AIR (+ DXP/tyrosine) => TMP/TPP (module M00127, partly present):
Step 1: Sulfur-carrier protein => Adenylyl-[sulfur-carrier protein]. Sulfur-carrier protein + ATP <=> Adenylyl-[sulfur-carrier protein] + Diphosphate (R07459, EC 2.7.7.73). Catalysed by sulfur carrier protein ThiS adenylyltransferase: TDMWS_09490.
Step 2: Adenylyl-[sulfur-carrier protein] => Thiocarboxy-[sulfur-carrier protein]. Reaction R07461. No gene is listed for this step.
Step 3: New starting compound: L-Tyrosine => Iminoglycine. L-Tyrosine + S-Adenosyl-L-methionine + Reduced acceptor <=> Iminoglycine + 4-Cresol + 5'-Deoxyadenosine + L-Methionine + Acceptor (R10246, EC 4.1.99.19). Catalysed by 2-iminoacetate synthase: thiH (TDMWS_09480), TDMWS_19730.
Step 4: 1-Deoxy-D-xylulose 5-phosphate + Iminoglycine + Thiocarboxy-[sulfur-carrier protein] => 2-[(2R,5Z)-2-Carboxy-4-methylthiazol-5(2H)-ylidene]ethyl phosphate. 1-Deoxy-D-xylulose 5-phosphate + Iminoglycine + Thiocarboxy-[sulfur-carrier protein] <=> 2-[(2R,5Z)-2-Carboxy-4-methylthiazol-5(2H)-ylidene]ethyl phosphate + Sulfur-carrier protein + 2 H2O (R10247, EC 2.8.1.10). Catalysed by thiazole synthase: thiG (TDMWS_09470).
Step 5: 2-[(2R,5Z)-2-Carboxy-4-methylthiazol-5(2H)-ylidene]ethyl phosphate => 2-(2-Carboxy-4-methylthiazol-5-yl)ethyl phosphate. Reaction R09977. No gene is listed for this step.
Step 6: New starting compound: Aminoimidazole ribotide => 4-Amino-2-methyl-5-(phosphooxymethyl)pyrimidine. Aminoimidazole ribotide + S-Adenosyl-L-methionine <=> 4-Amino-2-methyl-5-(phosphooxymethyl)pyrimidine + 5'-Deoxyadenosine + L-Methionine + Formate + CO (R03472, EC 4.1.99.17). Catalysed by phosphomethylpyrimidine synthase: thiC1 (TDMWS_09440).
Step 7: 4-Amino-2-methyl-5-(phosphooxymethyl)pyrimidine => 4-Amino-5-hydroxymethyl-2-methylpyrimidine diphosphate. ATP + 4-Amino-2-methyl-5-(phosphooxymethyl)pyrimidine <=> ADP + 4-Amino-5-hydroxymethyl-2-methylpyrimidine diphosphate (R04509, EC 2.7.4.7). Catalysed by hydroxymethylpyrimidine/phosphomethylpyrimidine kinase: TDMWS_09450.
Step 8: 4-Amino-5-hydroxymethyl-2-methylpyrimidine diphosphate + 2-(2-Carboxy-4-methylthiazol-5-yl)ethyl phosphate => Thiamin monophosphate. 4-Amino-5-hydroxymethyl-2-methylpyrimidine diphosphate + 2-(2-Carboxy-4-methylthiazol-5-yl)ethyl phosphate <=> Thiamin monophosphate + Diphosphate + CO2 (R10712, EC 2.5.1.3). Catalysed by thiamine-phosphate pyrophosphorylase: thiE-1 (TDMWS_09500).
Step 9: Thiamin monophosphate => Thiamin diphosphate. Reaction R00617. No gene is listed for this step.

De novo pyrimidine biosynthesis, glutamine (+ PRPP) => UMP (module M00051, partly present):
Step 1: L-Glutamine => Carbamoyl phosphate. 2 ATP + L-Glutamine + HCO3- + H2O <=> 2 ADP + Orthophosphate + L-Glutamate + Carbamoyl phosphate (R00575, EC 6.3.5.5). Catalysed by carbamoyl-phosphate synthase large subunit: carB (TDMWS_18670); carbamoyl-phosphate synthase small subunit: carA (TDMWS_16940).
Step 2: Carbamoyl phosphate => N-Carbamoyl-L-aspartate. Carbamoyl phosphate + L-Aspartate <=> Orthophosphate + N-Carbamoyl-L-aspartate (R01397, EC 2.1.3.2). Catalysed by aspartate carbamoyltransferase catalytic subunit: pyrB (TDMWS_05820).
Step 3: N-Carbamoyl-L-aspartate => (S)-Dihydroorotate. (S)-Dihydroorotate + H2O <=> N-Carbamoyl-L-aspartate (R01993, EC 3.5.2.3). Catalysed by dihydroorotase: pyrC (TDMWS_05810).
Step 4: (S)-Dihydroorotate => Orotate. (S)-Dihydroorotate + NAD+ <=> Orotate + H+ + NADH (R01869, EC 1.3.1.14). Catalysed by dihydroorotate dehydrogenase electron transfer subunit: pyrK (TDMWS_02650); dihydroorotate dehydrogenase (NAD+) catalytic subunit: pyrD (TDMWS_02660).
Step 5: Orotate + 5-Phospho-alpha-D-ribose 1-diphosphate => Orotidine 5'-phosphate. Orotidine 5'-phosphate + Diphosphate <=> Orotate + 5-Phospho-alpha-D-ribose 1-diphosphate (R01870, EC 2.4.2.10). Catalysed by orotate phosphoribosyltransferase: pyrE (TDMWS_06030).
Step 6: Orotidine 5'-phosphate => UMP. Orotidine 5'-phosphate <=> UMP + CO2 (R00965, EC 4.1.1.23). Catalysed by orotidine-5'-phosphate decarboxylase: pyrF (TDMWS_02530).

Menaquinone biosynthesis, futalosine pathway (module M00930, partly present):
Step 1: Chorismate => 3-[(1-Carboxyvinyl)oxy]benzoate. Chorismate <=> 3-[(1-Carboxyvinyl)oxy]benzoate + H2O (R10666, EC 4.2.1.151). Catalysed by chorismate dehydratase: mqnA (TDMWS_07850).
Step 2: 3-[(1-Carboxyvinyl)oxy]benzoate => 6-Amino-6-deoxyfutalosine. S-Adenosyl-L-methionine + 3-[(1-Carboxyvinyl)oxy]benzoate + H2O <=> 6-Amino-6-deoxyfutalosine + L-Methionine + HCO3- (R10667, EC 2.5.1.120). Catalysed by aminodeoxyfutalosine synthase: mqnE (TDMWS_04640).
Step 3: 6-Amino-6-deoxyfutalosine => Futalosine. Reaction R10695. No gene is listed for this step.
Step 4: Futalosine => Dehypoxanthine futalosine. Futalosine + H2O <=> Dehypoxanthine futalosine + Hypoxanthine (R08587, EC 3.2.2.26). Catalysed by futalosine hydrolase: mqnB (TDMWS_06340).
Step 5: Dehypoxanthine futalosine => Cyclic dehypoxanthine futalosine. Dehypoxanthine futalosine + S-Adenosyl-L-methionine <=> Cyclic dehypoxanthine futalosine + 5'-Deoxyadenosine + L-Methionine (R08588, EC 1.21.98.1). Catalysed by cyclic dehypoxanthinyl futalosine synthase: mqnC (TDMWS_16390).
Step 6: Cyclic dehypoxanthine futalosine => 1,4-Dihydroxy-6-naphthoate. Cyclic dehypoxanthine futalosine <=> 1,4-Dihydroxy-6-naphthoate + Glycerone (R08589, EC 4.1.99.29). Catalysed by 5,8-dihydroxy-2-naphthoate synthase: mqnD (TDMWS_06330).

Pantothenate biosynthesis, valine/L-aspartate => pantothenate (module M00119, partly present):
Step 1: L-Valine <=> 3-Methyl-2-oxobutanoic acid. L-Valine + 2-Oxoglutarate <=> 3-Methyl-2-oxobutanoic acid + L-Glutamate (R01214, EC 2.6.1.42). Catalysed by branched-chain amino acid aminotransferase: TDMWS_00910, ilvE (TDMWS_14050).
Step 2: 3-Methyl-2-oxobutanoic acid => 2-Dehydropantoate. 5,10-Methylenetetrahydrofolate + 3-Methyl-2-oxobutanoic acid + H2O <=> Tetrahydrofolate + 2-Dehydropantoate (R01226, EC 2.1.2.11). Catalysed by 3-methyl-2-oxobutanoate hydroxymethyltransferase: panB (TDMWS_13720).
Step 3: 2-Dehydropantoate => (R)-Pantoate. Reaction R02472. No gene is listed for this step.
Step 4: New starting compound: L-Aspartate => beta-Alanine. L-Aspartate <=> beta-Alanine + CO2 (R00489, EC 4.1.1.11). Catalysed by aspartate 1-decarboxylase: panD (TDMWS_13730).
Step 5: (R)-Pantoate + beta-Alanine => Pantothenate. ATP + (R)-Pantoate + beta-Alanine <=> AMP + Diphosphate + Pantothenate (R02473, EC 6.3.2.1). Catalysed by pantoate--beta-alanine ligase: panC (TDMWS_13740).

C1-unit interconversion, prokaryotes (module M00140, partly present):
Step 1: Tetrahydrofolate => 5,10-Methylenetetrahydrofolate. 5,10-Methylenetetrahydrofolate + Glycine + H2O <=> Tetrahydrofolate + L-Serine (R00945, EC 2.1.2.1). Catalysed by glycine hydroxymethyltransferase: glyA (TDMWS_08430).
Step 2: 5,10-Methylenetetrahydrofolate <=> 5,10-Methenyltetrahydrofolate. 5,10-Methylenetetrahydrofolate + NADP+ <=> 5,10-Methenyltetrahydrofolate + NADPH (R01220, EC 1.5.1.5). Catalysed by methylenetetrahydrofolate dehydrogenase (NADP+) / methenyltetrahydrofolate cyclohydrolase: folD (TDMWS_00370).
Step 3: 5,10-Methenyltetrahydrofolate <=> 10-Formyltetrahydrofolate. 5,10-Methenyltetrahydrofolate + H2O <=> 10-Formyltetrahydrofolate + H+ (R01655, EC 3.5.4.9). Catalysed by methylenetetrahydrofolate dehydrogenase (NADP+) / methenyltetrahydrofolate cyclohydrolase: folD.
Step 4: 10-Formyltetrahydrofolate => Tetrahydrofolate. Reaction R00943. No gene is listed for this step.

NAD biosynthesis, aspartate => quinolinate => NAD (module M00115, partly present):
Step 1: L-Aspartate => Iminoaspartate. L-Aspartate + Oxygen <=> Iminoaspartate + Hydrogen peroxide (R00481, EC 1.4.3.16). Catalysed by L-aspartate oxidase: nadB (TDMWS_15120).
Step 2: Iminoaspartate => Quinolinate. Quinolinate + 2 H2O + Orthophosphate <=> Iminoaspartate + Glycerone phosphate (R04292, EC 2.5.1.72). Catalysed by quinolinate synthase: nadA (TDMWS_15000).
Step 3: Quinolinate => Nicotinate D-ribonucleotide. Nicotinate D-ribonucleotide + Diphosphate + CO2 <=> Quinolinate + 5-Phospho-alpha-D-ribose 1-diphosphate (R03348, EC 2.4.2.19). Catalysed by nicotinate-nucleotide pyrophosphorylase (carboxylating): nadC (TDMWS_14990).
Step 4: Nicotinate D-ribonucleotide => Deamino-NAD+. Reaction R03005. No gene is listed for this step.
Step 5: Deamino-NAD+ => NAD+. Reaction R00189 or R00257. No gene is listed for this step.

Further reactions:
Precorrin 2 => Precorrin 3A. S-Adenosyl-L-methionine + Precorrin 2 <=> S-Adenosyl-L-homocysteine + Precorrin 3A + H+ (R03948, EC 2.1.1.130). Catalysed by precorrin-2/cobalt-factor-2 C20-methyltransferase: cobI.
Precorrin 3B => Precorrin 4. S-Adenosyl-L-methionine + Precorrin 3B <=> S-Adenosyl-L-homocysteine + Precorrin 4 (R05180, EC 2.1.1.131). Catalysed by precorrin-3B C17-methyltransferase / cobalt-factor III methyltransferase: cobJ.
Precorrin 8X <=> Hydrogenobyrinate (R05177, EC 5.4.99.61). Catalysed by precorrin-8X/cobalt-precorrin-8 methylmutase: cobH.
Hydrogenobyrinate => Hydrogenobyrinate a,c diamide. Hydrogenobyrinate + 2 L-Glutamine + 2 ATP + 2 H2O <=> Hydrogenobyrinate a,c diamide + 2 Orthophosphate + 2 L-Glutamate + 2 ADP (R05224, EC 6.3.5.9). Catalysed by cobyrinic acid a,c-diamide synthase: cobB-1, TDMWS_11610.
L-Glutamate => L-Glutamyl-tRNA(Glu). tRNA(Glu) + L-Glutamate + ATP <=> L-Glutamyl-tRNA(Glu) + Diphosphate + AMP (R05578, EC 6.1.1.17). Catalysed by glutamyl-tRNA synthetase: gluQ (TDMWS_15140), gltX (TDMWS_19580).
Demethylmenaquinol => Menaquinol. Demethylmenaquinol + S-Adenosyl-L-methionine <=> Menaquinol + S-Adenosyl-L-homocysteine (R09736, EC 2.1.1.163). Catalysed by demethylmenaquinone methyltransferase / 2-methoxy-6-polyprenyl-1,4-benzoquinol methylase: ubiE (TDMWS_06370).
4-Hydroxybenzoate + all-trans-Polyprenyl diphosphate => 4-Hydroxy-3-polyprenylbenzoate. all-trans-Polyprenyl diphosphate + 4-Hydroxybenzoate <=> 4-Hydroxy-3-polyprenylbenzoate + Diphosphate (R05000, EC 2.5.1.39). Catalysed by 4-hydroxybenzoate polyprenyltransferase: TDMWS_19790.
4-Hydroxy-3-polyprenylbenzoate => 2-Polyprenylphenol. 2-Polyprenylphenol + CO2 <=> 4-Hydroxy-3-polyprenylbenzoate (R04985, EC 4.1.1.98). Catalysed by 4-hydroxy-3-polyprenylbenzoate decarboxylase: TDMWS_06270; flavin prenyltransferase: ubiX (TDMWS_12830).
2-Methoxy-6-all-trans-polyprenyl-1,4-benzoquinol => 5-Methoxy-2-methyl-3-(all-trans-polyprenyl)benzene-1,4-diol. S-Adenosyl-L-methionine + 2-Methoxy-6-all-trans-polyprenyl-1,4-benzoquinol <=> S-Adenosyl-L-homocysteine + 5-Methoxy-2-methyl-3-(all-trans-polyprenyl)benzene-1,4-diol (R09737, EC 2.1.1.201). Catalysed by demethylmenaquinone methyltransferase / 2-methoxy-6-polyprenyl-1,4-benzoquinol methylase: ubiE.
6-(Hydroxymethyl)-7,8-dihydropterin => Dihydropteroate. 6-(Hydroxymethyl)-7,8-dihydropterin + 4-Aminobenzoate <=> Dihydropteroate + H2O (R03066, EC 2.5.1.15). Catalysed by dihydropteroate synthase: folP (TDMWS_12110).
6-Hydroxymethyl-7,8-dihydropterin diphosphate => Dihydropteroate. 6-Hydroxymethyl-7,8-dihydropterin diphosphate + 4-Aminobenzoate <=> Diphosphate + Dihydropteroate (R03067, EC 2.5.1.15). Catalysed by dihydropteroate synthase: folP.
D-Glucose 1-phosphate => UDP-glucose. UTP + D-Glucose 1-phosphate <=> Diphosphate + UDP-glucose (R00289, EC 2.7.7.9). Catalysed by UTP--glucose-1-phosphate uridylyltransferase: galU (TDMWS_12150), TDMWS_14900.
UDP-glucose => UDP-glucuronate. UDP-glucose + H2O + 2 NAD+ <=> UDP-glucuronate + 2 NADH + 2 H+ (R00286, EC 1.1.1.22). Catalysed by UDPglucose 6-dehydrogenase: ugd (TDMWS_18530).
D-4'-Phosphopantothenate => (R)-4'-Phosphopantothenoyl-L-cysteine. CTP + D-4'-Phosphopantothenate + L-Cysteine <=> CMP + Diphosphate + (R)-4'-Phosphopantothenoyl-L-cysteine (R04231, EC 6.3.2.5). Catalysed by phosphopantothenoylcysteine decarboxylase / phosphopantothenate---cysteine ligase: coaBC (TDMWS_02870).
(R)-4'-Phosphopantothenoyl-L-cysteine => Pantetheine 4'-phosphate. (R)-4'-Phosphopantothenoyl-L-cysteine <=> Pantetheine 4'-phosphate + CO2 (R03269, EC 4.1.1.36). Catalysed by phosphopantothenoylcysteine decarboxylase / phosphopantothenate---cysteine ligase: coaBC.
Pantetheine 4'-phosphate => Dephospho-CoA. ATP + Pantetheine 4'-phosphate <=> Diphosphate + Dephospho-CoA (R03035, EC 2.7.7.3). Catalysed by pantetheine-phosphate adenylyltransferase: coaD (TDMWS_15740).
Thiamine => Thiamin diphosphate. ATP + Thiamine <=> AMP + Thiamin diphosphate (R00619, EC 2.7.6.2). Catalysed by thiamine pyrophosphokinase: TDMWS_08100.
8-Amino-7-oxononanoate => 7,8-Diaminononanoate. S-Adenosyl-L-methionine + 8-Amino-7-oxononanoate <=> S-Adenosyl-4-methylthio-2-oxobutanoate + 7,8-Diaminononanoate (R03231, EC 2.6.1.62). Catalysed by adenosylmethionine---8-amino-7-oxononanoate aminotransferase: bioA (TDMWS_19270).
Dethiobiotin => Biotin. Dethiobiotin + Sulfur donor + 2 S-Adenosyl-L-methionine + 2 e- + 2 H+ <=> Biotin + 2 L-Methionine + 2 5'-Deoxyadenosine (R01078, EC 2.8.1.6). Catalysed by biotin synthase: bioB (TDMWS_13850), TDMWS_19690.
Pantothenate => D-4'-Phosphopantothenate. ATP + Pantothenate <=> ADP + D-4'-Phosphopantothenate (R03018, EC 2.7.1.33). Catalysed by type III pantothenate kinase: coaX (TDMWS_00390).
GTP => (8S)-3',8-Cyclo-7,8-dihydroguanosine 5'-triphosphate. GTP + S-Adenosyl-L-methionine + Reduced acceptor <=> (8S)-3',8-Cyclo-7,8-dihydroguanosine 5'-triphosphate + 5'-Deoxyadenosine + L-Methionine + Acceptor (R09394, EC 4.1.99.22). Catalysed by GTP 3',8-cyclase: moaA (TDMWS_17360).
(8S)-3',8-Cyclo-7,8-dihydroguanosine 5'-triphosphate => Precursor Z. (8S)-3',8-Cyclo-7,8-dihydroguanosine 5'-triphosphate + H2O <=> Precursor Z + Diphosphate (R11372, EC 4.6.1.17). Catalysed by cyclic pyranopterin monophosphate synthase: moaC (TDMWS_05410).
Adenylated molybdopterin => Molybdoenzyme molybdenum cofactor. Adenylated molybdopterin + Molybdate <=> Molybdoenzyme molybdenum cofactor + AMP + H2O (R09735, EC 2.10.1.1). Catalysed by molybdopterin molybdotransferase: moeA (TDMWS_05600), TDMWS_05610.
D-Ribose 5-phosphate + D-Glyceraldehyde 3-phosphate + L-Glutamine => Pyridoxal phosphate. D-Ribose 5-phosphate + D-Glyceraldehyde 3-phosphate + L-Glutamine <=> Pyridoxal phosphate + L-Glutamate + 3 H2O + Orthophosphate (R10089, EC 4.3.3.6). Catalysed by pyridoxal 5'-phosphate synthase pdxS subunit: pdxS (TDMWS_16840); pyridoxal 5'-phosphate synthase pdxT subunit: pdxT (TDMWS_16830).
GTP => 7,8-Dihydroneopterin 3'-triphosphate. GTP + H2O <=> 7,8-Dihydroneopterin 3'-triphosphate + Formate (R00424, EC 3.5.4.16). Catalysed by GTP cyclohydrolase IB: TDMWS_00430.
7,8-Dihydroneopterin 3'-triphosphate => 6-Pyruvoyltetrahydropterin. 7,8-Dihydroneopterin 3'-triphosphate <=> 6-Pyruvoyltetrahydropterin + Triphosphate (R04286, EC 4.2.3.12). Catalysed by 6-pyruvoyltetrahydropterin/6-carboxytetrahydropterin synthase: TDMWS_07110.
4-Methyl-5-(2-phosphooxyethyl)thiazole + 4-Amino-5-hydroxymethyl-2-methylpyrimidine diphosphate => Thiamin monophosphate. 4-Amino-5-hydroxymethyl-2-methylpyrimidine diphosphate + 4-Methyl-5-(2-phosphooxyethyl)thiazole <=> Diphosphate + Thiamin monophosphate (R03223, EC 2.5.1.3). Catalysed by thiamine-phosphate pyrophosphorylase: thiE-1.
NAD+ => NADP+. ATP + NAD+ <=> ADP + NADP+ (R00104, EC 2.7.1.23). Catalysed by NAD+ kinase: nadK (TDMWS_18000).
UDP-glucuronate <=> UDP-D-galacturonate (R01385, EC 5.1.3.6). Catalysed by UDP-glucuronate 4-epimerase: TDMWS_02890.
4-Amino-5-hydroxymethyl-2-methylpyrimidine => 4-Amino-2-methyl-5-(phosphooxymethyl)pyrimidine. ATP + 4-Amino-5-hydroxymethyl-2-methylpyrimidine <=> ADP + 4-Amino-2-methyl-5-(phosphooxymethyl)pyrimidine (R03471, EC 2.7.1.49). Catalysed by hydroxymethylpyrimidine/phosphomethylpyrimidine kinase: TDMWS_09450.
Enzyme N6-(dihydrolipoyl)lysine <=> Enzyme N6-(lipoyl)lysine. Enzyme N6-(dihydrolipoyl)lysine + NAD+ <=> Enzyme N6-(lipoyl)lysine + NADH + H+ (R07618, EC 1.8.1.4). Catalysed by dihydrolipoyl dehydrogenase: lpdA (TDMWS_09080).
Pyridoxal <=> Pyridoxal phosphate. ATP + Pyridoxal <=> ADP + Pyridoxal phosphate (R00174, EC 2.7.1.35). Catalysed by pyridoxine kinase: TDMWS_13070.
L-Methionine => S-Adenosyl-L-methionine. Orthophosphate + Diphosphate + S-Adenosyl-L-methionine <=> ATP + L-Methionine + H2O (R00177, EC 2.5.1.6). Catalysed by S-adenosylmethionine synthetase: metK (TDMWS_06140).
Cob(I)alamin => Cobamide coenzyme. ATP + Cob(I)alamin <=> Triphosphate + Cobamide coenzyme (R01492, EC 2.5.1.17). Catalysed by cob(I)alamin adenosyltransferase: cobO.
Pyridoxine <=> Pyridoxine phosphate. ATP + Pyridoxine <=> ADP + Pyridoxine phosphate (R01909, EC 2.7.1.35). Catalysed by pyridoxine kinase: TDMWS_13070.
L-Cysteine => [Enzyme]-S-sulfanylcysteine. [Enzyme]-cysteine + L-Cysteine <=> [Enzyme]-S-sulfanylcysteine + L-Alanine (R07460, EC 2.8.1.7). Catalysed by cysteine desulfurase: iscS (TDMWS_07650).

Other genes on the map:
TDMWS_13610: 2-amino-4-hydroxy-6-hydroxymethyldihydropteridine diphosphokinase [K00950; EC 2.7.6.3]

Modules complete in this genome:
Adenine ribonucleotide biosynthesis, IMP => ADP,ATP (M00049)
Pyrimidine ribonucleotide biosynthesis, UMP => UDP/UTP,CDP/CTP (M00052)
Heme biosynthesis, archaea, siroheme => heme (M00847)
Lipoic acid biosynthesis, plants and bacteria, octanoyl-ACP => dihydrolipoyl-E2/H (M00881)
Pyridoxal phosphate biosynthesis, R5P + glyceraldehyde-3P + glutamine => pyridoxal-P (M00916)
